One subsystem of AGORA2 Enterococcus faecium E2369, a genome-scale metabolic model of Enterococcus faecium E2369, version 2.01: 5 reactions and 6 genes.

- 4-Amino-5-hydroxymethyl-2-methylpyrimidine + ATP => 4-Amino-2-methyl-5-phosphomethylpyrimidine + ADP + H+ in the cytosol. hydroxymethylpyrimidine kinase (ATP) (EC 2.7.1.49), encoded by OM5_RS08635.
- 4-Amino-2-methyl-5-phosphomethylpyrimidine + ATP => 2-Methyl-4-amino-5-hydroxymethylpyrimidine diphosphate + ADP in the cytosol. phosphomethylpyrimidine kinase (EC 2.7.4.7), encoded by 1138932.3.619_18.peg.
- Adenylyl-[ThiS protein] + S-sulfanylcysteine-[IscS protein] + NADPH <=> AMP + HS-[IscS protein] + NADP+ + Thiocarboxy-[ThiS protein] in the cytosol. tRNA uracil 4-sulfurtransferase, encoded by 1138932.3.526_15.peg.
- ATP + L-cysteine + 1-deoxy-D-xylulose 5-phosphate + L-tyrosine => 4-Hydroxy-benzyl alcohol + 4-Methyl-5-(2-phosphoethyl)-thiazole + L-alanine + AMP + CO2 + H2O + H+ + Diphosphate in the cytosol. thiazole phosphate synthesis, encoded by unknown genes and (OM5_RS14255 or OM5_RS06150) and unknown gene.
- ATP + Thiamin => AMP + H+ + Thiamine diphosphate in the cytosol. Thiamin Pyrophosphokinase (Ec 2.7.6.2), encoded by OM5_RS17630.

Subsystem: Thiamine metabolism